Glutamate metabolism in an organism or community that the file does not name
Subsystem of iCTH665 (maranasgroup/iCTH669), a genome-scale metabolic model of an organism or community that the file does not name. It holds 4 reactions and 21 genes.
The model file names no subsystems; reactions are grouped by the subsystem or pathway that their identifiers have in BiGG, VMH, KEGG or MetaCyc, so a group may be only a fragment of its pathway.

- L Glutamate c + H2O_c + NADP_c <=> 2 Oxoglutarate c + H plus c + NADPH_c + NH3_c in the cytosol. Glutamate dehydrogenase (NADP) (EC 1.4.1.3, 1.4.1.4), encoded by GenBank_Glu/Leu/Phe/Val_dehydrogenase_Clo1313_1847.
- ATP_c + L Glutamate c + NH3_c => ADP_c + L Glutamine c + H plus c + Phosphate_c in the cytosol. Glutamine synthetase (EC 6.3.1.2), encoded by GenBank_glutamine_synthetase_catalytic_region_Clo1313_1357 or GenBank_glutamine_synthetase,_type_I_Clo1313_2031 or GenBank_glutamine_synthetase_catalytic_region_Clo1313_2038 or GenBank_glutamine_synthetase_catalytic_region_Clo1313_2303.
- ATP_c + L Glutamine c + glutrnagln_c + H2O_c => ADP_c + Gln tRNAGln c + L Glutamate c + H plus c + Phosphate_c in the cytosol. Glutamyl-tRNA(Gln) amidotransferase (EC 6.3.5.7), encoded by GenBank_glutamyl__tRNAGln_amidotransferase,_A_subunit_Clo1313_1182 or GenBank_glutamyl__tRNAGln_amidotransferase,_A_subunit_Clo1313_2305 or GenBank_glutamyl__tRNAGln_amidotransferase,_B_subunit_Clo1313_1183 or GenBank_glutamyl__tRNAGln_amidotransferase,_B_subunit_Clo1313_2304.
- L Glutamine c + H2O_c => L Glutamate c + NH3_c in the cytosol. Glutaminase (EC 1.4.1.13, 1.4.1.14, 1.4.7.1, 2.6.1.123, 3.5.1.2, 3.5.1.38, 4.3.2.10, 4.3.3.6, 6.3.4.2, 6.3.5.2, 6.3.5.4, 6.3.5.5, 6.3.5.13), encoded by GenBank_imidazole_glycerol_phosphate_synthase,_glutamine_amidotransferase_subunit_Clo1313_0427 or GenBank_imidazoleglycerol_phosphate_synthase,_cyclase_subunit_Clo1313_0429 or GenBank_glutamate_synthase_NADPH,_homotetrameric_Clo1313_1849 or GenBank_CobB/CobQ_domain_protein_glutamine_amidotransferase_Clo1313_1781 or GenBank_CTP_synthase_Clo1313_2597 or GenBank_domain_of_unknown_function_DUF1727_Clo1313_1780 or GenBank_GMP_synthase,_large_subunit_Clo1313_1846 or GenBank_asparagine_synthase_glutamine__hydrolyzing_Clo1313_1681 or GenBank_carbamoyl__phosphate_synthase,_small_subunit_Clo1313_1267 or GenBank_carbamoyl__phosphate_synthase,_large_subunit_Clo1313_1268 or GenBank_carbamoyl__phosphate_synthase,_small_subunit_Clo1313_2559 or GenBank_carbamoyl__phosphate_synthase,_large_subunit_Clo1313_2560.

Genes: GenBank_Glu/Leu/Phe/Val_dehydrogenase_Clo1313_1847, GenBank_glutamine_synthetase_catalytic_region_Clo1313_1357, GenBank_glutamine_synthetase,_type_I_Clo1313_2031, GenBank_glutamine_synthetase_catalytic_region_Clo1313_2038, GenBank_glutamine_synthetase_catalytic_region_Clo1313_2303, GenBank_glutamyl__tRNAGln_amidotransferase,_A_subunit_Clo1313_1182, GenBank_glutamyl__tRNAGln_amidotransferase,_A_subunit_Clo1313_2305, GenBank_glutamyl__tRNAGln_amidotransferase,_B_subunit_Clo1313_1183, GenBank_glutamyl__tRNAGln_amidotransferase,_B_subunit_Clo1313_2304, GenBank_imidazole_glycerol_phosphate_synthase,_glutamine_amidotransferase_subunit_Clo1313_0427, GenBank_imidazoleglycerol_phosphate_synthase,_cyclase_subunit_Clo1313_0429, GenBank_glutamate_synthase_NADPH,_homotetrameric_Clo1313_1849, GenBank_CobB/CobQ_domain_protein_glutamine_amidotransferase_Clo1313_1781, GenBank_CTP_synthase_Clo1313_2597, GenBank_domain_of_unknown_function_DUF1727_Clo1313_1780, GenBank_GMP_synthase,_large_subunit_Clo1313_1846, GenBank_asparagine_synthase_glutamine__hydrolyzing_Clo1313_1681, GenBank_carbamoyl__phosphate_synthase,_small_subunit_Clo1313_1267, GenBank_carbamoyl__phosphate_synthase,_large_subunit_Clo1313_1268, GenBank_carbamoyl__phosphate_synthase,_small_subunit_Clo1313_2559, GenBank_carbamoyl__phosphate_synthase,_large_subunit_Clo1313_2560